Lactobacillus salivarius strain KLF002 (Tjmoutinho/Lactobacillus): Drug metabolism - cytochrome P450
Organism: Ligilactobacillus salivarius
3 reactions and 2 genes.
The model file names no subsystems; reactions are grouped by the subsystem or pathway that their identifiers have in BiGG, VMH, KEGG or MetaCyc, so a group may be only a fragment of its pathway.

1. 4-hydroxy-5-phenyltetrahydro-1,3-oxazin-2-one:NAD+ oxidoreductase (rxn11838_c), EC 1.1.1.1
   NAD + 4-Hydroxy-5-phenyltetrahydro-1,3-oxazin-2-one <-> NADH + H+ + 5-Phenyl-1,3-oxazinane-2,4-dione  (cytosol)
   Genes: 1624__SBML_DOTVSBML_DOT__peg_._1260 or 1624__SBML_DOTVSBML_DOT__peg_._1600

2. alcophosphamide:NAD+ oxidoreductase (rxn11809_c), EC 1.1.1.1
   NADH + H+ + Aldophosphamide <-> NAD + Alcophosphamide  (cytosol)
   Genes: 1624__SBML_DOTVSBML_DOT__peg_._1260 or 1624__SBML_DOTVSBML_DOT__peg_._1600

3. 2-phenyl-1,3-propanediol monocarbamate:NAD+ oxidoreductase (rxn11834_c), EC 1.1.1.1
   NAD + 2-Phenyl-1,3-propanediol monocarbamate <-> NADH + H+ + 3-Carbamoyl-2-phenylpropionaldehyde  (cytosol)
   Genes: 1624__SBML_DOTVSBML_DOT__peg_._1260 or 1624__SBML_DOTVSBML_DOT__peg_._1600

Genes: 1624__SBML_DOTVSBML_DOT__peg_._1260, 1624__SBML_DOTVSBML_DOT__peg_._1600